One subsystem of L_sakei_subsp_sakei (behzadk/ParaGEM), a genome-scale metabolic model of an organism or community that the file does not name: 4 reactions.
The model file names no subsystems; reactions are grouped by the subsystem or pathway that their identifiers have in BiGG, VMH, KEGG or MetaCyc, so a group may be only a fragment of its pathway.

1. Benzoate CoA ligase, EC 6.2.1.25
   ATP + CoA + 4 H+ + Benzoate => AMP + Diphosphate + Benzoyl-CoA  (cytosol)

2. Benzoylsuccinyl-CoA thiolase
   CoA + 4 H+ + O-Succinylbenzoyl-CoA <=> Succinyl-CoA + Benzoyl-CoA  (cytosol)

3. Succinyl:4-hydroxybenzoate CoA transferase
   4-Hydroxybenzoate + Succinyl-CoA <=> Succinate + 4 hydroxybenoyl CoA  (cytosol)

4. 4-hydroxybenzoylCoA reducatse
   6 H+ + 4 hydroxybenoyl CoA + Ferredoxin (reduced form 4:2) => H2O + Benzoyl-CoA + Ferredoxin (oxidized form 4:2)  (cytosol)

Subsystem: Aromatic Compound degradation